# Metabolic pathways - Acinetobacter portensis (part 4 of 6)
KEGG pathway apot01100
Organism: Acinetobacter portensis (Prokaryotes > Bacteria > other Gammaproteobacteria > Acinetobacter)
The steps and any description are KEGG's general ones. This genome's genes are matched to them by orthology.

Trans-cinnamate degradation, trans-cinnamate => acetyl-CoA (module M00545, partly present):
(5) trans-2,3-Dihydroxycinnamate <=> 2-Hydroxy-6-ketononatrienedioate. trans-2,3-Dihydroxycinnamate + Oxygen <=> 2-Hydroxy-6-ketononatrienedioate (R06788, EC 1.13.11.16). Catalysed by 2,3-dihydroxyphenylpropionate 1,2-dioxygenase: MZO21_10800.
(6) 2-Hydroxy-6-ketononatrienedioate <=> 2-Hydroxy-2,4-pentadienoate. Reaction R06789. No gene is listed for this step.
(7) 2-Hydroxy-2,4-pentadienoate <=> 4-Hydroxy-2-oxopentanoate. 2-Hydroxy-2,4-pentadienoate + H2O <=> 4-Hydroxy-2-oxopentanoate (R02601, EC 4.2.1.80). Catalysed by 2-keto-4-pentenoate hydratase: MZO21_10850.
(8) 4-Hydroxy-2-oxopentanoate <=> Acetaldehyde. Acetaldehyde + Pyruvate <=> 4-Hydroxy-2-oxopentanoate (R00750, EC 4.1.3.39). Catalysed by 4-hydroxy-2-oxovalerate/4-hydroxy-2-oxohexanoate aldolase: dmpG (MZO21_10840).
(9) Acetaldehyde <=> Acetyl-CoA. Acetaldehyde + CoA + NAD+ <=> Acetyl-CoA + NADH + H+ (R00228, EC 1.2.1.10). Catalysed by acetaldehyde/propanal dehydrogenase: MZO21_10845.

Formaldehyde assimilation, serine pathway (module M00346, partly present):
(1) Glycine <=> L-Serine. 5,10-Methylenetetrahydrofolate + Glycine + H2O <=> Tetrahydrofolate + L-Serine (R00945, EC 2.1.2.1). Catalysed by glycine hydroxymethyltransferase: MZO21_04680.
(2) L-Serine <=> Hydroxypyruvate. Reaction R00588. No gene is listed for this step.
(3) Hydroxypyruvate <=> D-Glycerate. D-Glycerate + NAD+ <=> Hydroxypyruvate + NADH + H+ (R01388, EC 1.1.1.29, 1.1.1.81). Catalysed by glycerate dehydrogenase: MZO21_10940; glyoxylate/hydroxypyruvate/2-ketogluconate reductase: MZO21_05530.
(4) D-Glycerate <=> 2-Phospho-D-glycerate. D-Glycerate + ATP <=> 2-Phospho-D-glycerate + ADP (R08572, EC 2.7.1.165). Catalysed by glycerate 2-kinase: MZO21_02005.
(5) 2-Phospho-D-glycerate <=> Phosphoenolpyruvate. Reaction R00658 (eno), as in step 2 of module M00003.
(6) Phosphoenolpyruvate <=> Oxaloacetate. Reaction R00345 (ppc), as in step 3 of module M00173.
(7) Oxaloacetate <=> (S)-Malate. Reaction R00342 (MZO21_02160), as in step 10 of module M00009.
(8) (S)-Malate <=> L-Malyl-CoA. Reaction R01256. No gene is listed for this step.
(9) L-Malyl-CoA <=> Glyoxylate. Reaction R00473. No gene is listed for this step.
(10) Glyoxylate <=> Glycine. Reaction R00588. No gene is listed for this step.

De novo pyrimidine biosynthesis, glutamine (+ PRPP) => UMP (module M00051, partly present):
(1) L-Glutamine <=> Carbamoyl phosphate. 2 ATP + L-Glutamine + HCO3- + H2O <=> 2 ADP + Orthophosphate + L-Glutamate + Carbamoyl phosphate (R00575, EC 6.3.5.5). Catalysed by carbamoyl-phosphate synthase large subunit: carB (MZO21_08975); carbamoyl-phosphate synthase small subunit: carA (MZO21_08970).
(2) Carbamoyl phosphate <=> N-Carbamoyl-L-aspartate. Carbamoyl phosphate + L-Aspartate <=> Orthophosphate + N-Carbamoyl-L-aspartate (R01397, EC 2.1.3.2). Catalysed by aspartate carbamoyltransferase catalytic subunit: MZO21_05415.
(3) N-Carbamoyl-L-aspartate <=> (S)-Dihydroorotate. (S)-Dihydroorotate + H2O <=> N-Carbamoyl-L-aspartate (R01993, EC 3.5.2.3). Catalysed by dihydroorotase: pyrC (MZO21_04310), MZO21_05420.
(4) (S)-Dihydroorotate <=> Orotate. (S)-Dihydroorotate + Quinone <=> Orotate + Hydroquinone (R01868, EC 1.3.5.2). Catalysed by dihydroorotate dehydrogenase: MZO21_05505.
(5) Orotate + 5-Phospho-alpha-D-ribose 1-diphosphate <=> Orotidine 5'-phosphate. Orotidine 5'-phosphate + Diphosphate <=> Orotate + 5-Phospho-alpha-D-ribose 1-diphosphate (R01870, EC 2.4.2.10). Catalysed by orotate phosphoribosyltransferase: pyrE (MZO21_00555).
(6) Orotidine 5'-phosphate <=> UMP. Orotidine 5'-phosphate <=> UMP + CO2 (R00965, EC 4.1.1.23). Catalysed by orotidine-5'-phosphate decarboxylase: pyrF (MZO21_07345).

Pyridoxal phosphate biosynthesis, erythrose-4P => pyridoxal-P (module M00124, partly present):
(1) D-Erythrose 4-phosphate <=> 4-Phospho-D-erythronate. Reaction R01825. No gene is listed for this step.
(2) 4-Phospho-D-erythronate <=> 2-Oxo-3-hydroxy-4-phosphobutanoate. 4-Phospho-D-erythronate + NAD+ <=> 2-Oxo-3-hydroxy-4-phosphobutanoate + NADH + H+ (R04210, EC 1.1.1.290). Catalysed by erythronate-4-phosphate dehydrogenase: MZO21_04435.
(3) 2-Oxo-3-hydroxy-4-phosphobutanoate <=> O-Phospho-4-hydroxy-L-threonine. O-Phospho-4-hydroxy-L-threonine + 2-Oxoglutarate <=> 2-Oxo-3-hydroxy-4-phosphobutanoate + L-Glutamate (R05085, EC 2.6.1.52). Catalysed by phosphoserine aminotransferase: serC.
(4) O-Phospho-4-hydroxy-L-threonine <=> 2-Amino-3-oxo-4-phosphonooxybutyrate. O-Phospho-4-hydroxy-L-threonine + NAD+ <=> 2-Amino-3-oxo-4-phosphonooxybutyrate + NADH + H+ (R05681, EC 1.1.1.262). Catalysed by 4-hydroxythreonine-4-phosphate dehydrogenase: pdxA (MZO21_09955).
(5) 2-Amino-3-oxo-4-phosphonooxybutyrate <=> 3-Amino-2-oxopropyl phosphate. 2-Amino-3-oxo-4-phosphonooxybutyrate <=> 3-Amino-2-oxopropyl phosphate + CO2 (R07406, EC 1.1.1.262). Catalysed by 4-hydroxythreonine-4-phosphate dehydrogenase: pdxA.
(6) 3-Amino-2-oxopropyl phosphate <=> Pyridoxine phosphate. 3-Amino-2-oxopropyl phosphate + 1-Deoxy-D-xylulose 5-phosphate <=> Pyridoxine phosphate + Orthophosphate + 2 H2O (R05838, EC 2.6.99.2). Catalysed by pyridoxine 5-phosphate synthase: pdxJ (MZO21_08125).
(7) Pyridoxine phosphate <=> Pyridoxal phosphate. Pyridoxine phosphate + Oxygen <=> Hydrogen peroxide + Pyridoxal phosphate (R00278, EC 1.4.3.5). Catalysed by pyridoxamine 5'-phosphate oxidase: pdxH (MZO21_00670).

Thiamine biosynthesis, prokaryotes, AIR (+ DXP/glycine) => TMP/TPP (module M00895, partly present):
(1) Sulfur-carrier protein <=> Adenylyl-[sulfur-carrier protein]. Reaction R07459. No gene is listed for this step.
(2) Adenylyl-[sulfur-carrier protein] <=> Thiocarboxy-[sulfur-carrier protein]. Reaction R07461. No gene is listed for this step.
(3) New starting compound: Glycine <=> Iminoglycine. Glycine + Oxygen <=> Iminoglycine + Hydrogen peroxide (R07463, EC 1.4.3.19). Catalysed by glycine oxidase: thiO (MZO21_09500).
(4) 1-Deoxy-D-xylulose 5-phosphate + Iminoglycine + Thiocarboxy-[sulfur-carrier protein] <=> 2-[(2R,5Z)-2-Carboxy-4-methylthiazol-5(2H)-ylidene]ethyl phosphate. 1-Deoxy-D-xylulose 5-phosphate + Iminoglycine + Thiocarboxy-[sulfur-carrier protein] <=> 2-[(2R,5Z)-2-Carboxy-4-methylthiazol-5(2H)-ylidene]ethyl phosphate + Sulfur-carrier protein + 2 H2O (R10247, EC 2.8.1.10). Catalysed by thiazole synthase: MZO21_05450.
(5) 2-[(2R,5Z)-2-Carboxy-4-methylthiazol-5(2H)-ylidene]ethyl phosphate <=> 2-(2-Carboxy-4-methylthiazol-5-yl)ethyl phosphate. Reaction R09977. No gene is listed for this step.
(6) New starting compound: Aminoimidazole ribotide <=> 4-Amino-2-methyl-5-(phosphooxymethyl)pyrimidine. Aminoimidazole ribotide + S-Adenosyl-L-methionine <=> 4-Amino-2-methyl-5-(phosphooxymethyl)pyrimidine + 5'-Deoxyadenosine + L-Methionine + Formate + CO (R03472, EC 4.1.99.17). Catalysed by phosphomethylpyrimidine synthase: thiC (MZO21_11565).
(7) 4-Amino-2-methyl-5-(phosphooxymethyl)pyrimidine <=> 4-Amino-5-hydroxymethyl-2-methylpyrimidine diphosphate. Reaction R04509 (MZO21_09850), as in step 3 of module M00899.
(8) 4-Amino-5-hydroxymethyl-2-methylpyrimidine diphosphate + 2-(2-Carboxy-4-methylthiazol-5-yl)ethyl phosphate <=> Thiamin monophosphate. 4-Amino-5-hydroxymethyl-2-methylpyrimidine diphosphate + 2-(2-Carboxy-4-methylthiazol-5-yl)ethyl phosphate <=> Thiamin monophosphate + Diphosphate + CO2 (R10712, EC 2.5.1.3). Catalysed by thiamine-phosphate pyrophosphorylase: thiE.
(9) Thiamin monophosphate <=> Thiamin diphosphate. ATP + Thiamin monophosphate <=> ADP + Thiamin diphosphate (R00617, EC 2.7.4.16). Catalysed by thiamine-monophosphate kinase: thiL (MZO21_12380).

NAD biosynthesis, aspartate => quinolinate => NAD (module M00115, partly present):
(1) L-Aspartate <=> Iminoaspartate. L-Aspartate + Oxygen <=> Iminoaspartate + Hydrogen peroxide (R00481, EC 1.4.3.16). Catalysed by L-aspartate oxidase: nadB (MZO21_08180).
(2) Iminoaspartate <=> Quinolinate. Quinolinate + 2 H2O + Orthophosphate <=> Iminoaspartate + Glycerone phosphate (R04292, EC 2.5.1.72). Catalysed by quinolinate synthase: nadA (MZO21_10050).
(3) Quinolinate <=> Nicotinate D-ribonucleotide. Nicotinate D-ribonucleotide + Diphosphate + CO2 <=> Quinolinate + 5-Phospho-alpha-D-ribose 1-diphosphate (R03348, EC 2.4.2.19). Catalysed by nicotinate-nucleotide pyrophosphorylase (carboxylating): nadC (MZO21_00230).
(4) Nicotinate D-ribonucleotide <=> Deamino-NAD+. Reaction R03005. No gene is listed for this step.
(5) Deamino-NAD+ <=> NAD+. ATP + Deamino-NAD+ + L-Glutamine + H2O <=> AMP + Diphosphate + NAD+ + L-Glutamate (R00257, EC 6.3.5.1). Catalysed by NAD+ synthase (glutamine-hydrolysing): MZO21_09110.

Pantothenate biosynthesis, valine/L-aspartate => pantothenate (module M00119, partly present):
(1) L-Valine <=> 3-Methyl-2-oxobutanoic acid. Reaction R01214 (MZO21_10310), as in step 5 of module M00019.
(2) 3-Methyl-2-oxobutanoic acid <=> 2-Dehydropantoate. 5,10-Methylenetetrahydrofolate + 3-Methyl-2-oxobutanoic acid + H2O <=> Tetrahydrofolate + 2-Dehydropantoate (R01226, EC 2.1.2.11). Catalysed by 3-methyl-2-oxobutanoate hydroxymethyltransferase: panB (MZO21_02510).
(3) 2-Dehydropantoate <=> (R)-Pantoate. Reaction R02472. No gene is listed for this step.
(4) New starting compound: L-Aspartate <=> beta-Alanine. L-Aspartate <=> beta-Alanine + CO2 (R00489, EC 4.1.1.11). Catalysed by aspartate 1-decarboxylase: MZO21_09230.
(5) (R)-Pantoate + beta-Alanine <=> Pantothenate. ATP + (R)-Pantoate + beta-Alanine <=> AMP + Diphosphate + Pantothenate (R02473, EC 6.3.2.1). Catalysed by pantoate--beta-alanine ligase: panC (MZO21_02515).

Adenine ribonucleotide degradation, AMP => Urate (module M00958, partly present):
(1) AMP <=> IMP. Reaction R00181. No gene is listed for this step.
(2) IMP <=> Inosine. IMP + H2O <=> Inosine + Orthophosphate (R01126, EC 3.1.3.5, 3.1.3.-). Catalysed by 5'/3'-nucleotidase: surE (MZO21_05175); GMP/IMP 5'-nucleotidase: MZO21_07165.
(3) From the substrate of step 1: AMP <=> Adenosine. AMP + H2O <=> Adenosine + Orthophosphate (R00183, EC 3.1.3.5). Catalysed by 5'/3'-nucleotidase: surE.
(4) Adenosine <=> Inosine. Adenosine + H2O <=> Inosine + Ammonia (R01560, EC 3.5.4.4). Catalysed by purine-nucleoside/S-methyl-5'-thioadenosine phosphorylase / adenosine deaminase: pgeF (MZO21_09155).
(5) Inosine <=> Hypoxanthine. Inosine + Orthophosphate <=> Hypoxanthine + alpha-D-Ribose 1-phosphate (R01863, EC 2.4.2.1). Catalysed by purine-nucleoside/S-methyl-5'-thioadenosine phosphorylase / adenosine deaminase: pgeF; purine/pyrimidine-nucleoside phosphorylase: MZO21_11270.
(6) Hypoxanthine <=> Xanthine. Reaction R01768 or R01769. No gene is listed for this step.
(7) Xanthine <=> Urate. Reaction R02103 or R02107. No gene is listed for this step.

C1-unit interconversion, prokaryotes (module M00140, partly present):
(1) Tetrahydrofolate <=> 5,10-Methylenetetrahydrofolate. Reaction R00945 (MZO21_04680), as in step 1 of module M00346.
(2) 5,10-Methylenetetrahydrofolate <=> 5,10-Methenyltetrahydrofolate. 5,10-Methylenetetrahydrofolate + NADP+ <=> 5,10-Methenyltetrahydrofolate + NADPH (R01220, EC 1.5.1.5). Catalysed by methylenetetrahydrofolate dehydrogenase (NADP+) / methenyltetrahydrofolate cyclohydrolase: folD (MZO21_08810).
(3) 5,10-Methenyltetrahydrofolate <=> 10-Formyltetrahydrofolate. 5,10-Methenyltetrahydrofolate + H2O <=> 10-Formyltetrahydrofolate + H+ (R01655, EC 3.5.4.9). Catalysed by methylenetetrahydrofolate dehydrogenase (NADP+) / methenyltetrahydrofolate cyclohydrolase: folD.
(4) 10-Formyltetrahydrofolate <=> Tetrahydrofolate. Reaction R00943. No gene is listed for this step.

Assimilatory sulfate reduction, sulfate => H2S (module M00176, partly present):
(1) Sulfate <=> Adenylyl sulfate. ATP + Sulfate <=> Diphosphate + Adenylyl sulfate (R00529, EC 2.7.7.4). Catalysed by sulfate adenylyltransferase subunit 1: cysN (MZO21_04010); sulfate adenylyltransferase subunit 2: cysD (MZO21_04005).
(2) Adenylyl sulfate <=> 3'-Phosphoadenylyl sulfate. Reaction R00509. No gene is listed for this step.
(3) 3'-Phosphoadenylyl sulfate <=> Sulfite. Thioredoxin + 3'-Phosphoadenylyl sulfate <=> Thioredoxin disulfide + Sulfite + Adenosine 3',5'-bisphosphate (R02021, EC 1.8.4.8). Catalysed by phosphoadenosine phosphosulfate reductase: MZO21_03400.
(4) Sulfite <=> Hydrogen sulfide. Hydrogen sulfide + 3 NADP+ + 3 H2O <=> Sulfite + 3 NADPH + 3 H+ (R00858, EC 1.8.1.2). Catalysed by sulfite reductase (NADPH) flavoprotein alpha-component: MZO21_03775; sulfite reductase (NADPH) hemoprotein beta-component: MZO21_02835.

Isoleucine biosynthesis, pyruvate => 2-oxobutanoate (module M00535, partly present):
(1) Pyruvate <=> (R)-2-Methylmalate. Reaction R07399. No gene is listed for this step.
(2) (R)-2-Methylmalate <=> 2-Methylmaleate. (R)-2-Methylmalate <=> 2-Methylmaleate + H2O (R03896, EC 4.2.1.35). Catalysed by 3-isopropylmalate/(R)-2-methylmalate dehydratase large subunit: leuC; 3-isopropylmalate/(R)-2-methylmalate dehydratase small subunit: leuD.
(3) 2-Methylmaleate <=> D-erythro-3-Methylmalate. 2-Methylmaleate + H2O <=> D-erythro-3-Methylmalate (R03898, EC 4.2.1.35). Catalysed by 3-isopropylmalate/(R)-2-methylmalate dehydratase large subunit: leuC; 3-isopropylmalate/(R)-2-methylmalate dehydratase small subunit: leuD.
(4) D-erythro-3-Methylmalate <=> 2-Oxobutanoate. 2-Oxobutanoate + CO2 + NADH + H+ <=> D-erythro-3-Methylmalate + NAD+ (R00994, EC 1.1.1.85). Catalysed by 3-isopropylmalate dehydrogenase: leuB.

Fatty acid biosynthesis, initiation (module M00082, partly present):
(1) Acetyl-CoA <=> Malonyl-CoA. ATP + Acetyl-CoA + HCO3- <=> ADP + Orthophosphate + Malonyl-CoA (R00742, EC 6.4.1.2). Catalysed by acetyl-CoA carboxylase, biotin carboxylase subunit: accC (MZO21_05855); acetyl-CoA carboxylase carboxyl transferase subunit alpha: MZO21_02620; acetyl-CoA carboxylase carboxyl transferase subunit beta: accD (MZO21_10080); acetyl-CoA carboxylase biotin carboxyl carrier protein: accB (MZO21_05860).
(2) Malonyl-CoA <=> Malonyl-[acyl-carrier protein]. Malonyl-CoA + Acyl-carrier protein <=> CoA + Malonyl-[acyl-carrier protein] (R01626, EC 2.3.1.39). Catalysed by [acyl-carrier-protein] S-malonyltransferase: fabD (MZO21_03305), MZO21_09415.
(3) From the substrate of step 1: Acetyl-CoA <=> Acetyl-[acyl-carrier protein]. Reaction R01624. No gene is listed for this step.
(4) Acetyl-[acyl-carrier protein] + Malonyl-[acyl-carrier protein] <=> Acetoacetyl-[acp]. Reaction R04355 (MZO21_09810, MZO21_10390, MZO21_10375), as in step 1 of module M00083.

Guanine ribonucleotide degradation, GMP => Urate (module M00959, partly present):
(1) GMP <=> Guanosine. GMP + H2O <=> Guanosine + Orthophosphate (R01227, EC 3.1.3.5, 3.1.3.-). Catalysed by 5'/3'-nucleotidase: surE; GMP/IMP 5'-nucleotidase: MZO21_07165.
(2) Guanosine <=> Guanine. Guanosine + Orthophosphate <=> Guanine + alpha-D-Ribose 1-phosphate (R02147, EC 2.4.2.1). Catalysed by purine-nucleoside/S-methyl-5'-thioadenosine phosphorylase / adenosine deaminase: pgeF; purine/pyrimidine-nucleoside phosphorylase: MZO21_11270.
(3) Guanine <=> Xanthine. Guanine + H2O <=> Xanthine + Ammonia (R01676, EC 3.5.4.3). Catalysed by guanine deaminase: guaD (MZO21_12705).
(4) Xanthine <=> Urate. Reaction R02103 or R02107. No gene is listed for this step.

Dimethylsulfoniopropionate (DMSP) degradation, cleavage pathway, DMSP => acetyl-CoA (module M00991, partly present):
(1) S,S-Dimethyl-beta-propiothetin <=> Dimethyl sulfide + 3-Hydroxypropanoate. Reaction R13452. No gene is listed for this step.
(2) 3-Hydroxypropanoate <=> 3-Oxopropanoate (R13457). Catalysed by 3-hydroxypropionate dehydrogenase: MZO21_14780.
(3) 3-Oxopropanoate <=> Acetyl-CoA. 3-Oxopropanoate + CoA + NAD+ <=> Acetyl-CoA + CO2 + NADH + H+ (R00705, EC 1.2.1.18, 1.2.1.27). Catalysed by malonate-semialdehyde dehydrogenase (acetylating) / methylmalonate-semialdehyde dehydrogenase: MZO21_14775. Alternatively: 3-Oxopropanoate + CoA + NADP+ <=> Acetyl-CoA + CO2 + NADPH + H+ (R00706, EC 1.2.1.18). Catalysed by malonate-semialdehyde dehydrogenase (acetylating) / methylmalonate-semialdehyde dehydrogenase: MZO21_14775.

C10-C20 isoprenoid biosynthesis, bacteria (module M00364, partly present):
(1) Dimethylallyl diphosphate + Isopentenyl diphosphate <=> Geranyl diphosphate. Dimethylallyl diphosphate + Isopentenyl diphosphate <=> Diphosphate + Geranyl diphosphate (R01658, EC 2.5.1.1). Catalysed by farnesyl diphosphate synthase: MZO21_03435.
(2) Geranyl diphosphate + Isopentenyl diphosphate <=> trans,trans-Farnesyl diphosphate. Geranyl diphosphate + Isopentenyl diphosphate <=> Diphosphate + trans,trans-Farnesyl diphosphate (R02003, EC 2.5.1.10). Catalysed by farnesyl diphosphate synthase: MZO21_03435.
(3) trans,trans-Farnesyl diphosphate + Isopentenyl diphosphate <=> Geranylgeranyl diphosphate. Reaction R02061. No gene is listed for this step.

Methionine degradation (module M00035, partly present):
(1) L-Methionine <=> S-Adenosyl-L-methionine. Orthophosphate + Diphosphate + S-Adenosyl-L-methionine <=> ATP + L-Methionine + H2O (R00177, EC 2.5.1.6). Catalysed by S-adenosylmethionine synthetase: metK (MZO21_06880).
(2) S-Adenosyl-L-methionine <=> S-Adenosyl-L-homocysteine. Reaction R04858. No gene is listed for this step.
(3) S-Adenosyl-L-homocysteine <=> L-Homocysteine. S-Adenosyl-L-homocysteine + H2O <=> Adenosine + L-Homocysteine (R00192, EC 3.13.2.1). Catalysed by adenosylhomocysteinase: ahcY (MZO21_04475).
(4) L-Serine + L-Homocysteine <=> L-Cystathionine. Reaction R01290. No gene is listed for this step.

Tyrosine biosynthesis, chorismate => arogenate => tyrosine (module M00040, partly present):
(1) Chorismate <=> Prephenate (R01715, EC 5.4.99.5). Catalysed by chorismate mutase / prephenate dehydratase: pheA (MZO21_04830).
(2) Prephenate <=> L-Arogenate. Reaction R01731. No gene is listed for this step.
(3) L-Arogenate <=> L-Tyrosine. L-Arogenate + NAD+ <=> L-Tyrosine + CO2 + NADH + H+ (R00732, EC 1.3.1.43). Catalysed by cyclohexadieny/prephenate dehydrogenase / 3-phosphoshikimate 1-carboxyvinyltransferase: MZO21_04840.

UDP-Glc biosynthesis, Glc => UDP-Glc (module M00549, partly present):
(1) alpha-D-Glucose <=> alpha-D-Glucose 6-phosphate. Reaction R01786 or R02189. No gene is listed for this step.
(2) alpha-D-Glucose 6-phosphate <=> D-Glucose 1-phosphate. D-Glucose 1-phosphate <=> alpha-D-Glucose 6-phosphate (R00959, EC 5.4.2.2). Catalysed by phosphomannomutase / phosphoglucomutase: MZO21_09605.
(3) D-Glucose 1-phosphate <=> UDP-glucose. UTP + D-Glucose 1-phosphate <=> Diphosphate + UDP-glucose (R00289, EC 2.7.7.9). Catalysed by UTP--glucose-1-phosphate uridylyltransferase: galU (MZO21_12420).

dTDP-L-Rha biosynthesis, Glc-1P => dTDP-L-Rha (module M00793, partly present):
(1) D-Glucose 1-phosphate <=> dTDP-glucose. dTTP + D-Glucose 1-phosphate <=> Diphosphate + dTDP-glucose (R02328, EC 2.7.7.24). Catalysed by glucose-1-phosphate thymidylyltransferase: rfbA (MZO21_10260).
(2) dTDP-glucose <=> dTDP-4-oxo-6-deoxy-D-glucose. dTDP-glucose <=> dTDP-4-oxo-6-deoxy-D-glucose + H2O (R06513, EC 4.2.1.46). Catalysed by dTDP-glucose 4,6-dehydratase: rfbB (MZO21_10265).
(3) dTDP-4-oxo-6-deoxy-D-glucose <=> dTDP-4-dehydro-beta-L-rhamnose. Reaction R06514. No gene is listed for this step.
(4) dTDP-4-dehydro-beta-L-rhamnose <=> dTDP-L-rhamnose. Reaction R02777. No gene is listed for this step.

Dimethylsulfoniopropionate (DMSP) degradation, demethylation pathway, DMSP => methanethiol (module M00990, partly present):
(1) S,S-Dimethyl-beta-propiothetin <=> 3-(Methylthio)propanoate. Reaction R10333. No gene is listed for this step.
(2) 3-(Methylthio)propanoate <=> 3-(Methylthio)propanoyl-CoA. ATP + 3-(Methylthio)propanoate + CoA <=> AMP + Diphosphate + 3-(Methylthio)propanoyl-CoA (R10820, EC 6.2.1.44). Catalysed by 3-(methylthio)propionyl---CoA ligase: MZO21_02535.
(3) 3-(Methylthio)propanoyl-CoA <=> 3-(Methylthio)acryloyl-CoA. 3-(Methylthio)propanoyl-CoA + Acceptor <=> 3-(Methylthio)acryloyl-CoA + Reduced acceptor (R11130, EC 1.3.99.41). Catalysed by 3-(methylsulfanyl)propanoyl-CoA dehydrogenase: MZO21_01495, MZO21_10170, MZO21_10175.
(4) 3-(Methylthio)acryloyl-CoA <=> Methanethiol + Acetaldehyde. Reaction R10936. No gene is listed for this step.

Further reactions:
- 3-Hydroxypropionyl-CoA <=> Propenoyl-CoA. 3-Hydroxypropionyl-CoA <=> Propenoyl-CoA + H2O (R03045, EC 4.2.1.17). Catalysed by 3-hydroxyacyl-CoA dehydrogenase / enoyl-CoA hydratase / 3-hydroxybutyryl-CoA epimerase: MZO21_09865; 3-hydroxyacyl-CoA dehydrogenase / enoyl-CoA hydratase / 3-hydroxybutyryl-CoA epimerase / enoyl-CoA isomerase: fadB.
- 2-Hydroxymuconate semialdehyde <=> 2-Hydroxy-2,4-pentadienoate. 2-Hydroxy-2,4-pentadienoate + Formate <=> 2-Hydroxymuconate semialdehyde + H2O (R02604, EC 3.7.1.9). Catalysed by 2-hydroxymuconate-semialdehyde hydrolase: MZO21_10830.
- 2-Hydroxy-5-methyl-cis,cis-muconic semialdehyde <=> 2-Hydroxy-cis-hex-2,4-dienoate. 2-Hydroxy-5-methyl-cis,cis-muconic semialdehyde + H2O <=> Formate + 2-Hydroxy-cis-hex-2,4-dienoate (R05865, EC 3.7.1.9). Catalysed by 2-hydroxymuconate-semialdehyde hydrolase: MZO21_10830.
- 4-Hydroxy-2-oxohexanoic acid <=> Pyruvate + Propanal. Propanal + Pyruvate <=> 4-Hydroxy-2-oxohexanoic acid (R05298, EC 4.1.3.43). Catalysed by 4-hydroxy-2-oxovalerate/4-hydroxy-2-oxohexanoate aldolase: dmpG.
- Propanal <=> Propanoyl-CoA. Propanal + NAD+ + CoA <=> Propanoyl-CoA + NADH + H+ (R09097, EC 1.2.1.87). Catalysed by acetaldehyde/propanal dehydrogenase: MZO21_10845.
- 3-Oxo-OPC8-CoA <=> OPC6-CoA. OPC6-CoA + Acetyl-CoA <=> CoA + 3-Oxo-OPC8-CoA (R07891, EC 2.3.1.16). Catalysed by acetyl-CoA acyltransferase: fadA.
- 3-Oxo-OPC6-CoA <=> OPC4-CoA. OPC4-CoA + Acetyl-CoA <=> CoA + 3-Oxo-OPC6-CoA (R07895, EC 2.3.1.16). Catalysed by acetyl-CoA acyltransferase: fadA.
- 3-Oxo-OPC4-CoA <=> (+)-7-Isojasmonic acid CoA. (+)-7-Isojasmonic acid CoA + Acetyl-CoA <=> CoA + 3-Oxo-OPC4-CoA (R07899, EC 2.3.1.16). Catalysed by acetyl-CoA acyltransferase: fadA.
- 2-Oxoglutarate <=> L-Glutamate. L-Glutamate + NADP+ + H2O <=> 2-Oxoglutarate + Ammonia + NADPH + H+ (R00248, EC 1.4.1.13, 1.4.1.4). Catalysed by glutamate dehydrogenase (NADP+): gdhA (MZO21_08875); glutamate synthase (NADPH) large chain: gltB (MZO21_01160); glutamate synthase (NADPH) small chain: MZO21_01165.
- D-Erythrose 4-phosphate + Glycerone phosphate <=> Sedoheptulose 1,7-bisphosphate. Sedoheptulose 1,7-bisphosphate <=> Glycerone phosphate + D-Erythrose 4-phosphate (R01829, EC 4.1.2.13). Catalysed by fructose-bisphosphate aldolase, class II: fba.
- 5'-Methylthioadenosine <=> 5-Methylthio-D-ribose. 5'-Methylthioadenosine + H2O <=> Adenine + 5-Methylthio-D-ribose (R01401, EC 3.2.2.9). Catalysed by adenosylhomocysteine nucleosidase: MZO21_00135.
- 5'-Methylthioadenosine <=> S-Methyl-5-thio-D-ribose 1-phosphate. 5'-Methylthioadenosine + Orthophosphate <=> Adenine + S-Methyl-5-thio-D-ribose 1-phosphate (R01402, EC 2.4.2.28). Catalysed by 5'-methylthioadenosine phosphorylase: mtnP (MZO21_13515); purine-nucleoside/S-methyl-5'-thioadenosine phosphorylase / adenosine deaminase: pgeF.
- 2-Phosphoglycolate <=> Glycolate. 2-Phosphoglycolate + H2O <=> Glycolate + Orthophosphate (R01334, EC 3.1.3.18). Catalysed by phosphoglycolate phosphatase: MZO21_09845, MZO21_10855, MZO21_11480.
- Hydroxypyruvate <=> D-Glycerate. D-Glycerate + NADP+ <=> Hydroxypyruvate + NADPH + H+ (R01392, EC 1.1.1.79, 1.1.1.81). Catalysed by glyoxylate/hydroxypyruvate/2-ketogluconate reductase: MZO21_05530.
- Glycine <=> Ammonia. Glycine + Tetrahydrofolate + NAD+ <=> 5,10-Methylenetetrahydrofolate + Ammonia + CO2 + NADH + H+ (R01221, EC 1.4.1.27). Catalysed by dihydrolipoyl dehydrogenase: MZO21_02235, lpdA; glycine cleavage system H protein: gcvH (MZO21_06305).
- Uridine <=> alpha-D-Ribose 1-phosphate. Uridine + Orthophosphate <=> Uracil + alpha-D-Ribose 1-phosphate (R01876, EC 2.4.2.2). Catalysed by purine/pyrimidine-nucleoside phosphorylase: MZO21_11270.
- Demethylmenaquinol <=> Menaquinol. Demethylmenaquinol + S-Adenosyl-L-methionine <=> Menaquinol + S-Adenosyl-L-homocysteine (R09736, EC 2.1.1.163). Catalysed by demethylmenaquinone methyltransferase / 2-methoxy-6-polyprenyl-1,4-benzoquinol methylase: ubiE.
- Cob(II)yrinate a,c diamide <=> Adenosyl cobyrinate a,c diamide. 2 ATP + 2 Cob(II)yrinate a,c diamide + [Reduced NADPH---hemoprotein reductase] <=> 2 Triphosphate + 2 Adenosyl cobyrinate a,c diamide + [Oxidized NADPH---hemoprotein reductase] (R12184, EC 2.5.1.17). Catalysed by cob(I)alamin adenosyltransferase: MZO21_10125.
- 5-Carboxy-2-pentenoyl-CoA <=> (3S)-3-Hydroxyadipyl-CoA. 5-Carboxy-2-pentenoyl-CoA + H2O <=> (3S)-3-Hydroxyadipyl-CoA (R06942, EC 4.2.1.17). Catalysed by 3-hydroxyacyl-CoA dehydrogenase / enoyl-CoA hydratase / 3-hydroxybutyryl-CoA epimerase: MZO21_09865; 3-hydroxyacyl-CoA dehydrogenase / enoyl-CoA hydratase / 3-hydroxybutyryl-CoA epimerase / enoyl-CoA isomerase: fadB.
- (3S)-3-Hydroxyadipyl-CoA <=> 3-Oxoadipyl-CoA. (3S)-3-Hydroxyadipyl-CoA + NAD+ <=> 3-Oxoadipyl-CoA + NADH + H+ (R06941, EC 1.1.1.35). Catalysed by 3-hydroxyacyl-CoA dehydrogenase / enoyl-CoA hydratase / 3-hydroxybutyryl-CoA epimerase: MZO21_09865; 3-hydroxyacyl-CoA dehydrogenase / enoyl-CoA hydratase / 3-hydroxybutyryl-CoA epimerase / enoyl-CoA isomerase: fadB.
- 3-Oxoadipyl-CoA <=> Succinyl-CoA. Succinyl-CoA + Acetyl-CoA <=> CoA + 3-Oxoadipyl-CoA (R00829, EC 2.3.1.16). Catalysed by acetyl-CoA acyltransferase: fadA.
- Coproporphyrin III <=> Fe-coproporphyrin III. Fe-coproporphyrin III + 2 H+ <=> Coproporphyrin III + Fe2+ (R11329, EC 4.99.1.9). Catalysed by protoporphyrin/coproporphyrin ferrochelatase: hemH.
- L-Leucine <=> 4-Methyl-2-oxopentanoate. L-Leucine + 2-Oxoglutarate <=> 4-Methyl-2-oxopentanoate + L-Glutamate (R01090, EC 2.6.1.42). Catalysed by branched-chain amino acid aminotransferase: MZO21_10310.
- 3-Methylbutanoyl-CoA <=> 3-Methylcrotonyl-CoA. 3-Methylbutanoyl-CoA + FAD <=> 3-Methylcrotonyl-CoA + FADH2 (R04095, EC 1.3.8.7). Catalysed by acyl-CoA dehydrogenase: MZO21_06375.
- D-Mannose 6-phosphate <=> D-Mannose 1-phosphate (R01818, EC 5.4.2.8). Catalysed by phosphomannomutase: MZO21_12400; phosphomannomutase / phosphoglucomutase: MZO21_09605.
- Oxaloacetate <=> L-Aspartate. L-Aspartate + 2-Oxoglutarate <=> Oxaloacetate + L-Glutamate (R00355, EC 2.6.1.1). Catalysed by aspartate aminotransferase: MZO21_04965.
- Pyruvate <=> L-Alanine. L-Alanine + 2-Oxoglutarate <=> Pyruvate + L-Glutamate (R00258, EC 2.6.1.2). Catalysed by alanine-synthesizing transaminase: MZO21_07800.
- N-Acetyl-L-citrulline <=> L-Citrulline. N-Acetyl-L-citrulline + H2O <=> Acetate + L-Citrulline (R09107, EC 3.5.1.16). Catalysed by acetylornithine deacetylase: argE.
- Anthraniloyl-CoA <=> 2-Methylquinolin-4-ol. Anthraniloyl-CoA + 2 Malonyl-CoA <=> 2-Methylquinolin-4-ol + 3 CO2 + 3 CoA (R12049, EC 2.3.1.-). Catalysed by acyl carrier protein: acpP (MZO21_03315), MZO21_10445, MZO21_10450.
- Indoleglycerol phosphate <=> Indole. Indoleglycerol phosphate <=> Indole + D-Glyceraldehyde 3-phosphate (R02340, EC 4.2.1.20). Catalysed by tryptophan synthase alpha chain: trpA; tryptophan synthase beta chain: trpB.
- L-2-Amino-6-oxoheptanedioate <=> meso-2,6-Diaminoheptanedioate. meso-2,6-Diaminoheptanedioate + NADP+ + H2O <=> L-2-Amino-6-oxoheptanedioate + Ammonia + NADPH + H+ (R02755, EC 1.4.1.16). Catalysed by diaminopimelate dehydrogenase: MZO21_02845.
- Acetate <=> Acetyl-CoA. ATP + Acetate + CoA <=> AMP + Diphosphate + Acetyl-CoA (R00235, EC 6.2.1.1). Catalysed by acetyl-CoA synthetase: acs (MZO21_00720).
- 5,10-Methylenetetrahydrofolate <=> 5-Methyltetrahydrofolate. 5-Methyltetrahydrofolate + NAD+ <=> 5,10-Methylenetetrahydrofolate + NADH + H+ (R07168, EC 1.5.1.54). Catalysed by methylenetetrahydrofolate reductase (NADH): MZO21_04090, metF (MZO21_04470).
- Thiamin monophosphate <=> Thiamine. Thiamin monophosphate + H2O <=> Thiamine + Orthophosphate (R02135, EC 3.1.3.1, 3.1.3.100). Catalysed by alkaline phosphatase: phoA; ribosome biogenesis GTPase / thiamine phosphate phosphatase: rsgA (MZO21_02340).
- L-Histidine <=> Urocanate. L-Histidine <=> Urocanate + Ammonia (R01168, EC 4.3.1.3). Catalysed by histidine ammonia-lyase: MZO21_10420.
- L-Threonine <=> 2-Oxobutanoate. L-Threonine <=> 2-Oxobutanoate + Ammonia (R00996, EC 4.3.1.19). Catalysed by threonine dehydratase: ilvA (MZO21_06120).
- S-Adenosyl-L-homocysteine <=> S-Ribosyl-L-homocysteine. S-Adenosyl-L-homocysteine + H2O <=> S-Ribosyl-L-homocysteine + Adenine (R00194, EC 3.2.2.9). Catalysed by adenosylhomocysteine nucleosidase: MZO21_00135.
- 7,8-Dihydroneopterin 3'-triphosphate <=> 6-Pyruvoyltetrahydropterin. 7,8-Dihydroneopterin 3'-triphosphate <=> 6-Pyruvoyltetrahydropterin + Triphosphate (R04286, EC 4.2.3.12). Catalysed by 6-pyruvoyltetrahydropterin/6-carboxytetrahydropterin synthase: MZO21_07390.
- Ammonia <=> L-Glutamine. ATP + L-Glutamate + Ammonia <=> ADP + Orthophosphate + L-Glutamine (R00253, EC 6.3.1.2). Catalysed by glutamine synthetase: glnA (MZO21_08695).
- (2R)-3-Sulfolactate <=> 3-Sulfopyruvate. (2R)-3-Sulfolactate + NAD+ <=> 3-Sulfopyruvate + NADH + H+ (R07136, EC 1.1.1.37). Catalysed by malate dehydrogenase: MZO21_02160.
- L-Aspartate 4-semialdehyde <=> L-2,4-Diaminobutanoate. L-Glutamate + L-Aspartate 4-semialdehyde <=> 2-Oxoglutarate + L-2,4-Diaminobutanoate (R06977, EC 2.6.1.76). Catalysed by diaminobutyrate-2-oxoglutarate transaminase: MZO21_05065.
- L-Tyrosine <=> 3-(4-Hydroxyphenyl)pyruvate. L-Tyrosine + 2-Oxoglutarate <=> 3-(4-Hydroxyphenyl)pyruvate + L-Glutamate (R00734, EC 2.6.1.1, 2.6.1.9). Catalysed by aspartate aminotransferase: MZO21_04965; histidinol-phosphate aminotransferase: hisC.
- 5-Carboxymethyl-2-hydroxymuconate <=> 5-Carboxy-2-oxohept-3-enedioate (R04379, EC 5.3.3.10). Catalysed by 5-carboxymethyl-2-hydroxymuconate isomerase: MZO21_03005.
- 1-Dephospho-KDO2-lipid A <=> 1-PEtN-KDO2-lipid A. Phosphatidylethanolamine + 1-Dephospho-KDO2-lipid A <=> Diacylglycerol + 1-PEtN-KDO2-lipid A (R12202, EC 2.7.8.43). Catalysed by lipid A ethanolaminephosphotransferase: MZO21_03100.
- Uracil <=> (Z)-3-Ureidoacrylate peracid. Uracil + Reduced FMN + Oxygen <=> (Z)-3-Ureidoacrylate peracid + FMN (R09936, EC 1.14.99.46). Catalysed by flavin reductase: MZO21_04110.
- L-Serine <=> Pyruvate. L-Serine <=> Pyruvate + Ammonia (R00220, EC 4.3.1.19). Catalysed by threonine dehydratase: ilvA.
- 8-Amino-7-(carboxyamino)nonanoate <=> Dethiobiotin. 8-Amino-7-(carboxyamino)nonanoate + ATP <=> Dethiobiotin + ADP + Orthophosphate (R12934, EC 6.3.3.3). Catalysed by dethiobiotin synthetase: bioD.
- 1D-myo-Inositol 3-phosphate <=> myo-Inositol. 1D-myo-Inositol 3-phosphate + H2O <=> myo-Inositol + Orthophosphate (R01187, EC 3.1.3.25). Catalysed by myo-inositol-1(or 4)-monophosphatase: MZO21_01530.
- (S)-Malate <=> Pyruvate + CO2. (S)-Malate + NADP+ <=> Pyruvate + CO2 + NADPH + H+ (R00216, EC 1.1.1.40). Catalysed by malate dehydrogenase (oxaloacetate-decarboxylating)(NADP+): MZO21_04450.
- Dihydrolipoylprotein <=> Lipoylprotein. Dihydrolipoylprotein + NAD+ <=> Lipoylprotein + NADH + H+ (R03815, EC 1.8.1.4). Catalysed by dihydrolipoyl dehydrogenase: MZO21_02235, lpdA.
- UDP-alpha-D-galactose <=> UDP-glucose. UDP-glucose <=> UDP-alpha-D-galactose (R00291, EC 5.1.3.2). Catalysed by UDP-glucose 4-epimerase: MZO21_06615, galE (MZO21_12405).
- sn-Glycerol 3-phosphate <=> 1-Acyl-sn-glycerol 3-phosphate. sn-Glycerol 3-phosphate + Acyl-CoA <=> 1-Acyl-sn-glycerol 3-phosphate + CoA (R00851, EC 2.3.1.15). Catalysed by glycerol-3-phosphate O-acyltransferase: plsB (MZO21_01615), plsB (MZO21_06260).
- 1,2-Diacyl-sn-glycerol <=> Triacylglycerol. Triacylglycerol + CoA <=> 1,2-Diacyl-sn-glycerol + Acyl-CoA (R02251, EC 2.3.1.20). Catalysed by wax synthase / diacylglycerol O-acyltransferase: MZO21_03395.
